# De Novo Triacylglycerol Biosynthesis TG(16:0/18:1(11Z)/20:5(5Z,8Z,11Z,14Z,17Z)) (SMP0073959, PW074975)

Organism: Bos taurus
Category: Metabolic

## Summary
A triglyceride (TG, triacylglycerol, TAG, or triacylglyceride) is an ester derived from glycerol and three fatty acids. Triglycerides are the main constituents of body fat in humans and other animals, as well as vegetable fat. They are also present in the blood to enable the bidirectional transference of adipose fat and blood glucose from the liver, and are a major component of human skin oils (Wikipedia). De novo biosynthesis of triglycerides is also known as the phosphatidic acid pathway, and it is mainly associated with the liver and adipose tissue. All membrane-localized enzymes are coloured dark green in the image. First, dihydroxyacetone phosphate (or glycerone phosphate) from glycolysis is used by the cytosolic enzyme glycerol-3-phosphate dehydrogenase [NAD(+)] to synthesize sn-glycerol 3-phosphate. Second, the mitochondrial outer membrane enzyme glycerol-3-phosphate acyltransferase esterifies an acyl-group to the sn-1 position of sn-glycerol 3-phosphate to form 1-acyl-sn-glycerol 3-phosphate (lysophosphatidic acid or LPA). The next three steps are localized to the endoplasmic reticulum membrane. The enzyme 1-acyl-sn-glycerol-3-phosphate acyltransferase converts LPA into phosphatidic acid (1,2-diacyl-sn-glycerol 3-phosphate) by esterifying an acyl-group to the sn-2 position of the glycerol backbone. Next, magnesium-dependent phosphatidate phosphatase catalyzes the conversion of phosphatidic acid into diacylglycerol. Last, the enzyme diacylglycerol O-acyltransferase synthesizes triacylglycerol from diacylglycerol and a fatty acyl-CoA.

## Reactions
1. NADH + Dihydroxyacetone phosphate + Hydrogen Ion => NAD + Glycerol 3-phosphate; catalyst: Glycerol-3-phosphate dehydrogenase [NAD(+)], cytoplasmic (GPD1)
2. Palmityl-CoA + Glycerol 3-phosphate => Coenzyme A + LPA(16:0/0:0); catalyst: Dihydroxyacetone phosphate acyltransferase (GNPAT)
3. Transport: LPA(16:0/0:0) [Mitochondrial Outer Membrane] => LPA(16:0/0:0) [Endoplasmic Reticulum Membrane]
4. LPA(16:0/0:0) + cis-Vaccenoyl-CoA => Coenzyme A + PA(16:0/18:1(11Z)); catalyst: 1-acyl-sn-glycerol-3-phosphate acyltransferase alpha (AGPAT1)
5. Water + PA(16:0/18:1(11Z)) => DG(16:0/18:1(11Z)/0:0) + Phosphate; catalyst: Lipin 1 (LPIN1)
6. Eicosapentaenoyl-CoA + DG(16:0/18:1(11Z)/0:0) => Coenzyme A + TG(16:0/18:1(11Z)/20:5(5Z,8Z,11Z,14Z,17Z)); catalyst: Diacylglycerol O-acyltransferase 1 (DGAT1)

## Linked pathways
Glycolysis via Dihydroxyacetone phosphate

## Proteins
Glycerol-3-phosphate dehydrogenase [NAD(+)], cytoplasmic (GPD1, Q5EA88); Dihydroxyacetone phosphate acyltransferase (GNPAT, A4IF87); Lipin 1 (LPIN1, E1BPE8); Diacylglycerol O-acyltransferase 1 (DGAT1, Q8MK44); 1-acyl-sn-glycerol-3-phosphate acyltransferase alpha (AGPAT1, Q95JH2)

## Metabolites
Coenzyme A; DG(16:0/18:1(11Z)/0:0); Dihydroxyacetone phosphate; Eicosapentaenoyl-CoA; Glycerol 3-phosphate; Hydrogen Ion; LPA(16:0/0:0); NAD; NADH; PA(16:0/18:1(11Z)); Palmityl-CoA; Phosphate; TG(16:0/18:1(11Z)/20:5(5Z,8Z,11Z,14Z,17Z)); Water; cis-Vaccenoyl-CoA